Pathway: Vitamin B6 metabolism - Dehalococcoides mccartyi CBDB1
KEGG pathway deh00750
Organism: Dehalococcoides mccartyi CBDB1 (Prokaryotes > Bacteria > Chloroflexota > Dehalococcoides)
Derived from the reference map by orthology, which does not show that the pathway is active here.
Class: Metabolism > Metabolism of cofactors and vitamins

Reactions:
- D-Ribose 5-phosphate + D-Glyceraldehyde 3-phosphate + L-Glutamine => Pyridoxal phosphate. D-Ribose 5-phosphate + D-Glyceraldehyde 3-phosphate + L-Glutamine <=> Pyridoxal phosphate + L-Glutamate + 3 H2O + Orthophosphate (R10089, EC 4.3.3.6). Catalysed by pyridoxal 5'-phosphate synthase pdxS subunit: cbdbA327; pyridoxal 5'-phosphate synthase pdxT subunit: cbdbA579.
- O-Phospho-4-hydroxy-L-threonine => 4-Hydroxy-L-threonine. O-Phospho-4-hydroxy-L-threonine + H2O <=> 4-Hydroxy-L-threonine + Orthophosphate (R05086, EC 4.2.3.1). Catalysed by threonine synthase: thrC (cbdbA1122).

Modules complete in this genome:
- Pyridoxal phosphate biosynthesis, R5P + glyceraldehyde-3P + glutamine => pyridoxal-P (M00916)
